iML1515_predicted_GECKO (SchubertP/DeleteriousGenes): genome-scale metabolic model of Escherichia coli str. K-12 substr. MG1655
File iML1515_predicted_GECKO.xml in the GitHub repository SchubertP/DeleteriousGenes.

The model has 7309 reactions, 3375 metabolites and 1496 genes. Metabolites by compartment: cytosol 2494, periplasm 528, extracellular space 353.

Subsystems (reactions, genes):
- Transport, Outer Membrane Porin: 2194, 6
- Reactions with no subsystem: 1511, 1496
- Transport, Inner Membrane: 548, 298
- Alternate Carbon Metabolism: 373, 231
- Exchange and demand reactions: 339, 0
- Nucleotide Salvage Pathway: 286, 92
- Glycerophospholipid Metabolism: 281, 23
- Cofactor and Prosthetic Group Biosynthesis: 269, 175
- Cell Envelope Biosynthesis: 186, 57
- Inorganic Ion Transport and Metabolism: 148, 85
- Transport, Outer Membrane: 143, 27
- Membrane Lipid Metabolism: 131, 16
- Murein Recycling: 100, 40
- Oxidative Phosphorylation: 85, 101
- Lipopolysaccharide Biosynthesis / Recycling: 74, 58
- Murein Biosynthesis: 69, 19
- Arginine and Proline Metabolism: 58, 41
- Glycolysis/Gluconeogenesis: 49, 36
- Threonine and Lysine Metabolism: 46, 26
- Tyrosine, Tryptophan, and Phenylalanine Metabolism: 43, 24
- Purine and Pyrimidine Biosynthesis: 40, 25
- Unassigned: 35, 23
- Glycine and Serine Metabolism: 32, 21
- Pyruvate Metabolism: 30, 35
- Citric Acid Cycle: 28, 22
- Valine, Leucine, and Isoleucine Metabolism: 28, 16
- Pentose Phosphate Pathway: 27, 14
- Methionine Metabolism: 24, 18
- Cysteine Metabolism: 21, 21
- Alanine and Aspartate Metabolism: 20, 13
- Nitrogen Metabolism: 18, 19
- Methylglyoxal Metabolism: 12, 10
- Histidine Metabolism: 12, 9
- Glutamate Metabolism: 11, 9
- Anaplerotic Reactions: 10, 10
- Folate Metabolism: 10, 10
- Metabolite Repair: 10, 2
- Glyoxylate Metabolism: 7, 4
- tRNA Charging: 1, 1

Biomass reaction E. coli biomass objective function (iML1515) - core - with 75.37 GAM estimate: 0.000223 10-Formyltetrahydrofolate [cytosol] + 2.6e-05 [2Fe-2S] iron-sulfur cluster [cytosol] + 0.000223 2-Octaprenyl-6-hydroxyphenol [cytosol] + 0.00026 [4Fe-4S] iron-sulfur cluster [cytosol] + 0.513689 L-Alanine [cytosol] + 0.000223 S-Adenosyl-L-methionine [cytosol] + 0.295792 L-Arginine [cytosol] + 0.241055 L-Asparagine [cytosol] + 0.241055 L-Aspartate [cytosol] + 75.5522 ATP [cytosol] + 0.0002 Biotin [cytosol] + 0.005205 Calcium [cytosol] + 0.005205 Chloride [cytosol] + 0.000576 Coenzyme A [cytosol] + 2.5e-05 Co2+ [cytosol] + 0.133508 CTP [cytosol] + 0.000709 Copper [cytosol] + 0.09158 L-Cysteine [cytosol] + 0.026166 DATP [cytosol] + 0.027017 DCTP [cytosol] + 0.027017 DGTP [cytosol] + 0.026166 DTTP [cytosol] + 0.000223 Flavin adenine dinucleotide oxidized [cytosol] + 0.006715 Fe2+ [cytosol] + 0.007808 Iron (Fe3+) [cytosol] + 0.26316 L-Glutamine [cytosol] + 0.26316 L-Glutamate [cytosol] + 0.612638 Glycine [cytosol] + 0.215096 GTP [cytosol] + 70.0288 H2O [cytosol] + 0.094738 L-Histidine [cytosol] + 0.290529 L-Isoleucine [cytosol] + 0.195193 Potassium [cytosol] + 0.019456 KDO(2)-lipid IV(A) [extracellular space] + 0.450531 L-Leucine [cytosol] + 0.343161 L-Lysine [cytosol] + 0.153686 L-Methionine [cytosol] + 0.008675 Magnesium [cytosol] + 0.000223 5,10-Methylenetetrahydrofolate [cytosol] + 0.000691 Manganese [cytosol] + 0.0002 Molybdate [cytosol] + 0.013894 Two disacharide linked murein units, pentapeptide crosslinked tetrapeptide (A2pm->D-ala) (middle of chain) [periplasm] + 0.001831 Nicotinamide adenine dinucleotide [cytosol] + 0.000447 Nicotinamide adenine dinucleotide phosphate [cytosol] + 0.013013 Ammonium [cytosol] + 0.000323 Nickel [cytosol] + 0.063814 Phosphatidylethanolamine (dihexadecanoyl, n-C16:0) [periplasm] + 0.075214 Phosphatidylethanolamine (dihexadec-9enoyl, n-C16:1) [periplasm] + 0.185265 L-Phenylalanine [cytosol] + 0.000223 Protoheme [cytosol] + 0.221055 L-Proline [cytosol] + 0.000223 Pyridoxal 5'-phosphate [cytosol] + 0.000223 Riboflavin [cytosol] + 0.215792 L-Serine [cytosol] + 0.004338 Sulfate [cytosol] + 9.8e-05 Succinyl-CoA [cytosol] + 0.000223 5,6,7,8-Tetrahydrofolate [cytosol] + 0.000223 Thiamine diphosphate [cytosol] + 0.253687 L-Threonine [cytosol] + 0.056843 L-Tryptophan [cytosol] + 0.137896 L-Tyrosine [cytosol] + 5.5e-05 Undecaprenyl diphosphate [cytosol] + 0.144104 UTP [cytosol] + 0.423162 L-Valine [cytosol] + 0.000341 Zinc [cytosol] + 0.017704 Phosphatidylglycerol (dihexadecanoyl, n-C16:0) [periplasm] => 75.3772 ADP [cytosol] + 75.3772 H+ [cytosol] + 75.3732 Phosphate [cytosol] + 0.773903 Diphosphate [cytosol]

Biomass reaction E. coli biomass objective function (iML1515) - WT - with 75.37 GAM estimate: 0.000223 10-Formyltetrahydrofolate [cytosol] + 0.000223 2-Demethylmenaquinol 8 [cytosol] + 2.5e-05 [2Fe-2S] iron-sulfur cluster [cytosol] + 0.000248 [4Fe-4S] iron-sulfur cluster [cytosol] + 0.000223 5-Methyltetrahydrofolate [cytosol] + 0.000279 Acetyl-CoA [cytosol] + 0.000223 Adenosylcobalamin [cytosol] + 0.499149 L-Alanine [cytosol] + 0.000223 S-Adenosyl-L-methionine [cytosol] + 0.28742 L-Arginine [cytosol] + 0.234232 L-Asparagine [cytosol] + 0.234232 L-Aspartate [cytosol] + 75.5522 ATP [cytosol] + 2e-06 Biotin [cytosol] + 0.004952 Calcium [cytosol] + 0.000223 Chorismate [cytosol] + 0.004952 Chloride [cytosol] + 0.002944 Cardiolipin (tetrahexadecanoyl, n-C16:0) [periplasm] + 0.00229 Cardiolipin (tetrahexadec-9-enoyl, n-C16:1) [periplasm] + 0.00118 Cardiolipin (tetraoctadec-11-enoyl, n-C18:1) [periplasm] + 0.000168 Coenzyme A [cytosol] + 2.4e-05 Co2+ [cytosol] + 0.008151 Core oligosaccharide lipid A [extracellular space] + 0.129799 CTP [cytosol] + 0.000674 Copper [cytosol] + 0.088988 L-Cysteine [cytosol] + 0.024805 DATP [cytosol] + 0.025612 DCTP [cytosol] + 0.025612 DGTP [cytosol] + 0.024805 DTTP [cytosol] + 0.000223 Enterochelin [cytosol] + 0.000223 Flavin adenine dinucleotide oxidized [cytosol] + 0.006388 Fe2+ [cytosol] + 0.007428 Iron (Fe3+) [cytosol] + 0.255712 L-Glutamine [cytosol] + 0.255712 L-Glutamate [cytosol] + 0.595297 Glycine [cytosol] + 0.154187 Glycogen [cytosol] + 0.000223 Reduced glutathione [cytosol] + 0.209121 GTP [cytosol] + 70.0288 H2O [cytosol] + 0.000223 Heme O [cytosol] + 0.092056 L-Histidine [cytosol] + 0.282306 L-Isoleucine [cytosol] + 0.18569 Potassium [cytosol] + 0.437778 L-Leucine [cytosol] + 3e-06 Lipoate (protein bound) [cytosol] + 0.333448 L-Lysine [cytosol] + 3.1e-05 Malonyl CoA [cytosol] + 0.149336 L-Methionine [cytosol] + 0.008253 Magnesium [cytosol] + 0.000223 5,10-Methylenetetrahydrofolate [cytosol] + 0.000658 Manganese [cytosol] + 7e-06 Molybdate [cytosol] + 7e-06 Molybdopterin cytosine dinucleotide [cytosol] + 7e-06 Molybdopterin guanine dinucleotide [cytosol] + 0.000223 Menaquinol 8 [cytosol] + 0.001345 Two linked disacharide tripeptide murein units (uncrosslinked, middle of chain) [periplasm] + 0.000605 Two disacharide linked murein units, tripeptide crosslinked tetrapeptide (A2pm->D-ala) (middle of chain) [periplasm] + 0.005381 Two linked disacharide tetrapeptide murein units (uncrosslinked, middle of chain) [periplasm] + 0.005448 Two disacharide linked murein units, tetrapeptide corsslinked tetrapeptide (A2pm->D-ala) (middle of chain) [periplasm] + 0.000673 Three disacharide linked murein units (tetrapeptide crosslinked tetrapeptide (A2pm->D-ala) & tetrapeptide corsslinked tetrapeptide (A2pm->D-ala)) (middle of chain) [periplasm] + 0.001787 Nicotinamide adenine dinucleotide [cytosol] + 4.5e-05 Nicotinamide adenine dinucleotide - reduced [cytosol] + 0.000112 Nicotinamide adenine dinucleotide phosphate [cytosol] + 0.000335 Nicotinamide adenine dinucleotide phosphate - reduced [cytosol] + 0.012379 Ammonium [cytosol] + 0.000307 Nickel [cytosol] + 0.044164 Phosphatidylethanolamine (dihexadecanoyl, n-C16:0) [periplasm] + 0.03435 Phosphatidylethanolamine (dihexadec-9enoyl, n-C16:1) [periplasm] + 0.017704 Phosphatidylethanolamine (dioctadec-11-enoyl, n-C18:1) [periplasm] + 0.010599 Phosphatidylglycerol (dihexadecanoyl, n-C16:0) [periplasm] + 0.008244 Phosphatidylglycerol (dihexadec-9-enoyl, n-C16:1) [periplasm] + 0.004249 Phosphatidylglycerol (dioctadec-11-enoyl, n-C18:1) [periplasm] + 0.180021 L-Phenylalanine [cytosol] + 0.000223 Protoheme [cytosol] + 0.214798 L-Proline [cytosol] + 0.03327 Putrescine [cytosol] + 0.000223 Pyridoxal 5'-phosphate [cytosol] + 0.000223 Ubiquinol-8 [cytosol] + 0.000223 Riboflavin [cytosol] + 0.209684 L-Serine [cytosol] + 0.000223 Siroheme [cytosol] + 0.004126 Sulfate [cytosol] + 0.006744 Spermidine [cytosol] + 9.8e-05 Succinyl-CoA [cytosol] + 0.000223 5,6,7,8-Tetrahydrofolate [cytosol] + 0.000223 Thiamine diphosphate [cytosol] + 0.246506 L-Threonine [cytosol] + 0.055234 L-Tryptophan [cytosol] + 0.133993 L-Tyrosine [cytosol] + 5.5e-05 Undecaprenyl diphosphate [cytosol] + 0.140101 UTP [cytosol] + 0.411184 L-Valine [cytosol] + 0.000324 Zinc [cytosol] => 75.3772 ADP [cytosol] + 75.3772 H+ [cytosol] + 75.3732 Phosphate [cytosol] + 0.749831 Diphosphate [cytosol]